A KEGG organism pathway
Organism: Pantoea vagans FDAARGOS_160 (Prokaryotes > Bacteria > Enterobacteria > Pantoea)
Derived from the reference map by orthology, which does not show that the pathway is active here.

## Reaction sequence 1
Step 1: D-Glucose 1-phosphate => dTDP-glucose. dTTP + D-Glucose 1-phosphate <=> Diphosphate + dTDP-glucose (R02328, EC 2.7.7.24). Catalysed by glucose-1-phosphate thymidylyltransferase: rfbA (AL522_05070).
Step 2: dTDP-glucose => dTDP-4-oxo-6-deoxy-D-glucose. dTDP-glucose <=> dTDP-4-oxo-6-deoxy-D-glucose + H2O (R06513, EC 4.2.1.46). Catalysed by dTDP-glucose 4,6-dehydratase: rfbB (AL522_05065).
Step 3: dTDP-4-oxo-6-deoxy-D-glucose => dTDP-4-amino-4,6-dideoxy-D-galactose. dTDP-4-amino-4,6-dideoxy-D-galactose + 2-Oxoglutarate <=> dTDP-4-oxo-6-deoxy-D-glucose + L-Glutamate (R04438, EC 2.6.1.59). Catalysed by dTDP-4-amino-4,6-dideoxygalactose transaminase: AL522_05080.
Step 4: dTDP-4-amino-4,6-dideoxy-D-galactose => dTDP-4-acetamido-4,6-dideoxy-alpha-D-galactose. Acetyl-CoA + dTDP-4-amino-4,6-dideoxy-D-galactose <=> CoA + dTDP-4-acetamido-4,6-dideoxy-alpha-D-galactose (R10142, EC 2.3.1.210). Catalysed by dTDP-4-amino-4,6-dideoxy-D-galactose acyltransferase: AL522_05075.

## Reaction sequence 2
Step 1: GDP-mannose => GDP-4-dehydro-6-deoxy-D-mannose. GDP-mannose <=> GDP-4-dehydro-6-deoxy-D-mannose + H2O (R00888, EC 4.2.1.47). Catalysed by GDPmannose 4,6-dehydratase: gmd (AL522_16720).
Step 2: GDP-4-dehydro-6-deoxy-D-mannose => GDP-6-deoxy-D-talose. GDP-6-deoxy-D-talose + NAD+ <=> GDP-4-dehydro-6-deoxy-D-mannose + NADH + H+ (R03396, EC 1.1.1.135). Catalysed by GDP-6-deoxy-D-talose 4-dehydrogenase: AL522_16715. Alternatively: GDP-6-deoxy-D-talose + NADP+ <=> GDP-4-dehydro-6-deoxy-D-mannose + NADPH + H+ (R03398, EC 1.1.1.135). Catalysed by GDP-6-deoxy-D-talose 4-dehydrogenase: AL522_16715.

## Reaction sequence 3
Step 1: UDP-N-acetyl-alpha-D-glucosamine <=> UDP-N-acetyl-D-mannosamine (R00420, EC 5.1.3.14). Catalysed by UDP-N-acetylglucosamine 2-epimerase (non-hydrolysing): AL522_05055.
Step 2: UDP-N-acetyl-D-mannosamine => UDP-N-acetyl-D-mannosaminouronate. UDP-N-acetyl-D-mannosamine + 2 NAD+ + H2O <=> UDP-N-acetyl-D-mannosaminouronate + 2 NADH + 2 H+ (R03317, EC 1.1.1.336). Catalysed by UDP-N-acetyl-D-mannosaminuronic acid dehydrogenase: AL522_05060.

## Further reactions
UDP-glucose => UDP-glucuronate. UDP-glucose + H2O + 2 NAD+ <=> UDP-glucuronate + 2 NADH + 2 H+ (R00286, EC 1.1.1.22). Catalysed by UDPglucose 6-dehydrogenase: AL522_14895.
D-Mannose 1-phosphate <=> GDP-mannose. GTP + D-Mannose 1-phosphate <=> Diphosphate + GDP-mannose (R00885, EC 2.7.7.13). Catalysed by mannose-1-phosphate guanylyltransferase: AL522_16750.
D-Glucose 1-phosphate <=> UDP-glucose. UTP + D-Glucose 1-phosphate <=> Diphosphate + UDP-glucose (R00289, EC 2.7.7.9). Catalysed by UTP--glucose-1-phosphate uridylyltransferase: AL522_16760, galU (AL522_14900).
N-Acetyl-alpha-D-glucosamine 1-phosphate => UDP-N-acetyl-alpha-D-glucosamine. UTP + N-Acetyl-alpha-D-glucosamine 1-phosphate <=> Diphosphate + UDP-N-acetyl-alpha-D-glucosamine (R00416, EC 2.7.7.23). Catalysed by bifunctional UDP-N-acetylglucosamine pyrophosphorylase / glucosamine-1-phosphate N-acetyltransferase: glmU (AL522_04470).

## Other genes on the map
galE (AL522_16755): UDP-glucose 4-epimerase GalE [K01784; EC 5.1.3.2]
AL522_09640: amine oxidase [K01854; EC 5.4.99.9]
AL522_14890: NAD-dependent epimerase [K08679; EC 5.1.3.6]
AL522_13555: mannose-6-phosphate isomerase [K01809; EC 5.3.1.8]
AL522_16745: phosphomannomutase [K01840; EC 5.4.2.8]

The pathway described above: O-Antigen nucleotide sugar biosynthesis - Pantoea vagans FDAARGOS_160
KEGG pathway pagg00541
Class: Metabolism > Glycan biosynthesis and metabolism

## Modules complete in this genome
CMP-KDO biosynthesis, ribulose-5P => CMP-KDO (M00063)
ADP-LDmanHep biosynthesis, sedoheptulose-7P => ADP-LDmanHep (M00064)
Und-P-alpha-L-Ara4N biosynthesis, UDP-Glc => UDP-L-Ara4FN => Und-P-alpha-L-Ara4N (M00761)
UDP-ManNAcA biosynthesis, UDP-GlcNAc => UDP-ManNAcA (M01014)
dTDP-D-Fuc4NAc biosynthesis, Glc-1P => dTDP-D-Fuc4NAc (M01025)
GDP-6-deoxy-Tal biosynthesis, GDP-Man => GDP-6-deoxy-Tal (M01019)
